One subsystem of CP061848 (sDiegoMart/coralme), a genome-scale metabolic model of an organism or community that the file does not name: 11 reactions and 8 genes.
The model file names no subsystems; reactions are grouped by the subsystem or pathway that their identifiers have in BiGG, VMH, KEGG or MetaCyc, so a group may be only a fragment of its pathway.

- 6-Amino-2-oxohexanoate ⇌ H2O + Delta1-Piperideine-2-carboxylate in the cytosol. PPD2CSPp spontaneous cyclization reaction, encoded by G_PA_s0001.
- 2-Oxoglutarate + 5-Aminopentanoate ⇌ L-Glutamate + 5-Oxopentanoate in the cytosol. 5-aminopentanoate:2-oxoglutarate aminotransferase (EC 2.6.1.48, 2.6.1.19, 2.6.1.22), encoded by G_PA14_03450.
- H2O + NAD+ + 5-Oxopentanoate → 2 H+ + NADH + Glutarate in the cytosol. Glutarate-semialdehyde:NAD+ oxidoreductase (EC 1.2.1.20, 1.2.1.16, 1.2.1.79), encoded by G_PA14_03430.
- ATP + CoA + Glutarate → ADP + Phosphate + Glutaryl-CoA in the cytosol. Glutaryl-CoA synthetase (EC 6.2.1.6), no gene assigned.
- H+ + FAD + Glutaryl-CoA → CO2 + FADH2 + Crotonoyl-CoA in the cytosol. Glutaryl-CoA dehydrogenase (citosol) (EC 1.3.8.6, 1.3.99.7), encoded by G_PA14_05840.
- O2 + L-Pipecolate → Hydrogen peroxide + H+ + 2,3,4,5-Tetrahydropyridine-2-carboxylate in the cytosol. L Pipecolateoxygen 1 6 oxidoreductase (EC 1.5.3.7), encoded by G_PA14_51040.
- H2O + H+ + 2,3,4,5-Tetrahydropyridine-2-carboxylate ⇌ L 2 Aminoadipate 6 semialdehyde in the cytosol. AAPSAS (EC 1.2.1.31, 1.4.1.18), encoded by G_PA_s0001.
- H2O + NAD+ + L 2 Aminoadipate 6 semialdehyde → 2 H+ + NADH + L 2 Aminoadipate in the cytosol. L-aminoadipate-semialdehyde dehydrogenase (NADH) (EC 1.2.1.31, 1.2.1.3), encoded by G_PA14_51050.
- H+ + 2 Oxoadipate + Lipoamide → CO2 + S-Glutaryldihydrolipoamide in the cytosol. 2 Oxoadipatelipoamde 2 oxidoreductase decarboxylating and acceptor succinylating (EC 1.2.4.2, 2.3.1.61), encoded by G_PA14_44000.
- CoA + S-Glutaryldihydrolipoamide → Dihydrolipoamide + Glutaryl-CoA in the cytosol. Glutaryl CoAdihydrolipoamide S succinyltransferase (EC 2.3.1.61, 1.2.4.2), encoded by G_PA14_44010.
- 2-Oxoglutarate + 1,5-Diaminopentane → L-Glutamate + H2O + H+ + Piperideine in the cytosol. Cadaverine aminotranferase, no gene assigned.

Subsystem: Lysine metabolism